# Galactose metabolism - Campylobacter fetus subsp. testudinum pet-3
KEGG pathway cfp00052
Organism: Campylobacter fetus subsp. testudinum pet-3 (Prokaryotes > Bacteria > Campylobacterota > Campylobacter)
Genes are placed on KEGG's reference pathway by orthology. The organism may not use every step.
Class: Metabolism > Carbohydrate metabolism

Reactions:
UDP-alpha-D-galactose <=> UDP-glucose. UDP-glucose <=> UDP-alpha-D-galactose (R00291, EC 5.1.3.2). Catalysed by UDP-glucose 4-epimerase: CR44_06855.
D-Glucose 1-phosphate <=> UDP-glucose. UTP + D-Glucose 1-phosphate <=> Diphosphate + UDP-glucose (R00289, EC 2.7.7.9). Catalysed by UTP--glucose-1-phosphate uridylyltransferase: CR44_00430.
D-Glucose 1-phosphate <=> alpha-D-Glucose 6-phosphate (R00959, EC 5.4.2.2). Catalysed by phosphomannomutase / phosphoglucomutase: CR44_00550.
